One subsystem of EMBL GEMs Beduini massiliensis GM1, a genome-scale metabolic model of Beduini massiliensis GM1: 101 reactions and 37 genes.
The model file names no subsystems; reactions are grouped by the subsystem or pathway that their identifiers have in BiGG, VMH, KEGG or MetaCyc, so a group may be only a fragment of its pathway.

reaction | equation | compartment | EC | gene rule | PMID
3-oxoacyl-[acyl-carrier-protein] reductase (n-C4:0) | Acetoacetyl-ACP + H+ + NADPH <-> (3R)-3-Hydroxyacyl-[acyl-carrier protein] + NADP+ | cytosol | 1.1.1.100 | WP_041138866.1 or WP_041139439.1 or WP_041140017.1 or WP_041140243.1 | -
3-hydroxyacyl-[acyl-carrier-protein] dehydratase (n-C4:0) | (3R)-3-Hydroxyacyl-[acyl-carrier protein] -> But-2-enoyl-[acyl-carrier protein] + H2O | cytosol | 4.2.1.58 | WP_041140241.1 | -
Enoyl-[acyl-carrier-protein] reductase (NADH) (n-C4:0) | But-2-enoyl-[acyl-carrier protein] + H+ + NADH -> Butyryl-ACP (n-C4:0ACP) + NAD+ | cytosol | 2.3.1.- | WP_041140246.1 | -
3-oxoacyl-[acyl-carrier-protein] synthase (n-C6:0) | Butyryl-ACP (n-C4:0ACP) + H+ + Malonyl-[acyl-carrier protein] -> 3-Oxohexanoyl-[acyl-carrier protein] + Acyl carrier protein + CO2 | cytosol | 2.3.1.86 | WP_041140242.1 | -
3-oxoacyl-[acyl-carrier-protein] reductase (n-C6:0) | 3-Oxohexanoyl-[acyl-carrier protein] + H+ + NADPH <-> (R)-3-Hydroxyhexanoyl-[acyl-carrier protein] + NADP+ | cytosol | 2.3.1.86 | WP_041138866.1 or WP_041139439.1 or WP_041140017.1 or WP_041140243.1 | -
3-hydroxyacyl-[acyl-carrier-protein] dehydratase (n-C6:0) | (R)-3-Hydroxyhexanoyl-[acyl-carrier protein] -> H2O + Trans-Hex-2-enoyl-[acyl-carrier protein] | cytosol | 4.2.1.59 | WP_041140241.1 | -
Enoyl-[acyl-carrier-protein] reductase (NADH) (n-C6:0) | H+ + NADH + Trans-Hex-2-enoyl-[acyl-carrier protein] -> Hexanoyl-ACP (n-C6:0ACP) + NAD+ | cytosol | 2.3.1.- | WP_041140246.1 | -
3-oxoacyl-[acyl-carrier-protein] synthase (n-C8:0) | H+ + Hexanoyl-ACP (n-C6:0ACP) + Malonyl-[acyl-carrier protein] -> 3-Oxooctanoyl-[acyl-carrier protein] + Acyl carrier protein + CO2 | cytosol | 2.3.1.86 | WP_041140242.1 | -
3-oxoacyl-[acyl-carrier-protein] reductase (n-C8:0) | 3-Oxooctanoyl-[acyl-carrier protein] + H+ + NADPH <-> (R)-3-Hydroxyoctanoyl-[acyl-carrier protein] + NADP+ | cytosol | 2.3.1.86 | WP_041138866.1 or WP_041139439.1 or WP_041140017.1 or WP_041140243.1 | -
3-hydroxyacyl-[acyl-carrier-protein] dehydratase (n-C8:0) | (R)-3-Hydroxyoctanoyl-[acyl-carrier protein] -> H2O + Trans-Oct-2-enoyl-[acyl-carrier protein] | cytosol | 4.2.1.59 | WP_041140241.1 | -
Enoyl-[acyl-carrier-protein] reductase (NADH) (n-C8:0) | H+ + NADH + Trans-Oct-2-enoyl-[acyl-carrier protein] -> NAD+ + Octanoyl-ACP (n-C8:0ACP) | cytosol | 2.3.1.- | WP_041140246.1 | -
3-oxoacyl-[acyl-carrier-protein] synthase (n-C10:0) | H+ + Malonyl-[acyl-carrier protein] + Octanoyl-ACP (n-C8:0ACP) -> 3-Oxodecanoyl-[acyl-carrier protein] + Acyl carrier protein + CO2 | cytosol | 2.3.1.86 | WP_041140242.1 | -
3-oxoacyl-[acyl-carrier-protein] reductase (n-C10:0) | 3-Oxodecanoyl-[acyl-carrier protein] + H+ + NADPH <-> (R)-3-Hydroxydecanoyl-[acyl-carrier protein] + NADP+ | cytosol | 2.3.1.86 | WP_041138866.1 or WP_041139439.1 or WP_041140017.1 or WP_041140243.1 | -
3-hydroxyacyl-[acyl-carrier-protein] dehydratase (n-C10:0) | (R)-3-Hydroxydecanoyl-[acyl-carrier protein] -> H2O + Trans-Dec-2-enoyl-[acyl-carrier protein] | cytosol | 4.2.1.59 | WP_041140241.1 | -
Enoyl-[acyl-carrier-protein] reductase (NADH) (n-C10:0) | H+ + NADH + Trans-Dec-2-enoyl-[acyl-carrier protein] -> Decanoyl-ACP (n-C10:0ACP) + NAD+ | cytosol | 2.3.1.- | WP_041140246.1 | -
3-oxoacyl-[acyl-carrier-protein] synthase (n-C12:0) | Decanoyl-ACP (n-C10:0ACP) + H+ + Malonyl-[acyl-carrier protein] -> 3-Oxododecanoyl-[acyl-carrier protein] + Acyl carrier protein + CO2 | cytosol | 2.3.1.86 | WP_041140242.1 | -
3-oxoacyl-[acyl-carrier-protein] reductase (n-C12:0) | 3-Oxododecanoyl-[acyl-carrier protein] + H+ + NADPH <-> (R)-3-Hydroxydodecanoyl-[acyl-carrier protein] + NADP+ | cytosol | 2.3.1.86 | WP_041138866.1 or WP_041139439.1 or WP_041140017.1 or WP_041140243.1 | -
3-hydroxyacyl-[acyl-carrier-protein] dehydratase (n-C12:0) | (R)-3-Hydroxydodecanoyl-[acyl-carrier protein] -> H2O + Trans-Dodec-2-enoyl-[acyl-carrier protein] | cytosol | 4.2.1.59 | WP_041140241.1 | -
Enoyl-[acyl-carrier-protein] reductase (NADH) (n-C12:0) | H+ + NADH + Trans-Dodec-2-enoyl-[acyl-carrier protein] -> Dodecanoyl-ACP (n-C12:0ACP) + NAD+ | cytosol | 2.3.1.- | WP_041140246.1 | -
3-oxoacyl-[acyl-carrier-protein] synthase (n-C14:0) | Dodecanoyl-ACP (n-C12:0ACP) + H+ + Malonyl-[acyl-carrier protein] -> 3-Oxotetradecanoyl-[acyl-carrier protein] + Acyl carrier protein + CO2 | cytosol | 2.3.1.86 | WP_041140242.1 | -
3-oxoacyl-[acyl-carrier-protein] reductase (n-C14:0) | 3-Oxotetradecanoyl-[acyl-carrier protein] + H+ + NADPH <-> (R)-3-Hydroxytetradecanoyl-[acyl-carrier protein] + NADP+ | cytosol | 2.3.1.86 | WP_041138866.1 or WP_041139439.1 or WP_041140017.1 or WP_041140243.1 | -
3-hydroxyacyl-[acyl-carrier-protein] dehydratase (n-C14:0) | (R)-3-Hydroxytetradecanoyl-[acyl-carrier protein] -> H2O + Trans-Tetradec-2-enoyl-[acyl-carrier protein] | cytosol | 4.2.1.59 | WP_041140241.1 | -
Enoyl-[acyl-carrier-protein] reductase (NADH) (n-C14:0) | H+ + NADH + Trans-Tetradec-2-enoyl-[acyl-carrier protein] -> Myristoyl-ACP (n-C14:0ACP) + NAD+ | cytosol | 2.3.1.- | WP_041140246.1 | -
3-oxoacyl-[acyl-carrier-protein] synthase (n-C16:0) | H+ + Malonyl-[acyl-carrier protein] + Myristoyl-ACP (n-C14:0ACP) -> 3-Oxohexadecanoyl-[acyl-carrier protein] + Acyl carrier protein + CO2 | cytosol | 2.3.1.86 | WP_041140242.1 | -
3-oxoacyl-[acyl-carrier-protein] reductase (n-C16:0) | 3-Oxohexadecanoyl-[acyl-carrier protein] + H+ + NADPH <-> R-3-hydroxypalmitoyl-[acyl-carrier protein] + NADP+ | cytosol | 2.3.1.86 | WP_041138866.1 or WP_041139439.1 or WP_041140017.1 or WP_041140243.1 | -
3-hydroxyacyl-[acyl-carrier-protein] dehydratase (n-C16:0) | R-3-hydroxypalmitoyl-[acyl-carrier protein] -> H2O + Trans-Hexadec-2-enoyl-[acyl-carrier protein] | cytosol | 4.2.1.59 | WP_041140241.1 | -
Enoyl-[acyl-carrier-protein] reductase (NADH) (n-C16:0) | H+ + NADH + Trans-Hexadec-2-enoyl-[acyl-carrier protein] -> NAD+ + Palmitoyl-ACP (n-C16:0ACP) | cytosol | 1.3.1.9 | WP_041140246.1 | -
3-oxoacyl-[acyl-carrier-protein] synthase (n-C18:0) | H+ + Malonyl-[acyl-carrier protein] + Palmitoyl-ACP (n-C16:0ACP) -> 3-Oxooctadecanoyl-[acyl-carrier protein] + Acyl carrier protein + CO2 | cytosol | 2.3.1.41 | WP_041140242.1 | -
3-oxoacyl-[acyl-carrier-protein] reductase (n-C18:0) | 3-Oxooctadecanoyl-[acyl-carrier protein] + H+ + NADPH <-> (R)-3-Hydroxyoctadecanoyl-[acyl-carrier protein] + NADP+ | cytosol | 1.1.1.100 | WP_041138866.1 or WP_041139439.1 or WP_041140017.1 or WP_041140243.1 | -
3-hydroxyacyl-[acyl-carrier-protein] dehydratase (n-C18:0) | (R)-3-Hydroxyoctadecanoyl-[acyl-carrier protein] -> H2O + Trans-octadec-2-enoyl-[acyl-carrier protein] | cytosol | 4.2.1.61 | WP_041140241.1 | -
Enoyl-[acyl-carrier-protein] reductase (NADH) (n-C18:0) | H+ + NADH + Trans-octadec-2-enoyl-[acyl-carrier protein] -> NAD+ + Octadecanoyl-ACP (n-C18:0ACP) | cytosol | 1.3.1.9 | WP_041140246.1 | -
Acyl-[acyl-carrier-protein] synthetase (n-C14:0) | Acyl carrier protein + ATP + Tetradecanoate (n-C14:0) -> AMP + Myristoyl-ACP (n-C14:0ACP) + Diphosphate | cytosol | 6.2.1.20 | - | -
Acyl-[acyl-carrier-protein] synthetase  (n-C14:1) | Acyl carrier protein + ATP + Tetradecenoate (n-C14:1) -> AMP + Diphosphate + Cis-tetradec-7-enoyl-[acyl-carrier protein] (n-C14:1) | cytosol | 6.2.1.20 | - | -
3-oxoacyl-[acyl-carrier-protein] synthase (n-C16:1) | H+ + Malonyl-[acyl-carrier protein] + Cis-tetradec-7-enoyl-[acyl-carrier protein] (n-C14:1) -> 3-oxo-cis-palm-9-eoyl-[acyl-carrier protein] + Acyl carrier protein + CO2 | cytosol | 2.3.1.41 | WP_041140242.1 | -
3-oxoacyl-[acyl-carrier-protein] reductase (n-C16:1) | 3-oxo-cis-palm-9-eoyl-[acyl-carrier protein] + H+ + NADPH -> (R)-3-hydroxy-cis-palm-9-eoyl-[acyl-carrier protein] + NADP+ | cytosol | 1.1.1.100 | WP_041138866.1 or WP_041139439.1 or WP_041140017.1 or WP_041140243.1 | -
3-hydroxyacyl-[acyl-carrier-protein] dehydratase (n-C16:1) | (R)-3-hydroxy-cis-palm-9-eoyl-[acyl-carrier protein] -> H2O + Trans-3-cis-9-palmitoleoyl-[acyl-carrier protein] | cytosol | 4.2.1.61 | WP_041140241.1 | -
Enoyl-[acyl-carrier-protein] reductase (NADH) (n-C16:1) | H+ + NADH + Trans-3-cis-9-palmitoleoyl-[acyl-carrier protein] -> Cis-hexadec-9-enoyl-[acyl-carrier protein] (n-C16:1) + NAD+ | cytosol | 1.3.1.9 | WP_041140246.1 | -
3-oxoacyl-[acyl-carrier-protein] synthase (n-C18:1) | H+ + Cis-hexadec-9-enoyl-[acyl-carrier protein] (n-C16:1) + Malonyl-[acyl-carrier protein] -> 3-oxo-cis-vacc-11-enoyl-[acyl-carrier protein] + Acyl carrier protein + CO2 | cytosol | 2.3.1.179 | WP_041140242.1 | -
3-oxoacyl-[acyl-carrier-protein] reductase (n-C18:1) | 3-oxo-cis-vacc-11-enoyl-[acyl-carrier protein] + H+ + NADPH -> (R)-3-hydroxy-cis-vacc-11-enoyl-[acyl-carrier protein] + NADP+ | cytosol | 1.1.1.100 | WP_041138866.1 or WP_041139439.1 or WP_041140017.1 or WP_041140243.1 | -
3-hydroxyacyl-[acyl-carrier-protein] dehydratase (n-C18:1) | (R)-3-hydroxy-cis-vacc-11-enoyl-[acyl-carrier protein] -> H2O + Trans-3-cis-11-vacceoyl-[acyl-carrier protein] | cytosol | 4.2.1.61 | WP_041140241.1 | -
Enoyl-[acyl-carrier-protein] reductase (NADH) (n-C18:1) | H+ + NADH + Trans-3-cis-11-vacceoyl-[acyl-carrier protein] -> NAD+ + Cis-octadec-11-enoyl-[acyl-carrier protein] (n-C18:1) | cytosol | 1.3.1.9 | WP_041140246.1 | -
Acyl-[acyl-carrier-protein] synthetase  (n-C16:0) | Acyl carrier protein + ATP + Hexadecanoate (n-C16:0) -> AMP + Palmitoyl-ACP (n-C16:0ACP) + Diphosphate | cytosol | 6.2.1.20 | - | -
Acyl-[acyl-carrier-protein] synthetase  (n-C16:1) | Acyl carrier protein + ATP + Hexadecenoate (n-C16:1) -> AMP + Cis-hexadec-9-enoyl-[acyl-carrier protein] (n-C16:1) + Diphosphate | cytosol | - | - | -
Acyl-[acyl-carrier-protein] synthetase  (n-C18:1) | Acyl carrier protein + ATP + Octadecenoate (n-C18:1) -> AMP + Cis-octadec-11-enoyl-[acyl-carrier protein] (n-C18:1) + Diphosphate | cytosol | - | - | -
Acyl-[acyl-carrier-protein] synthetase  (n-C18:0) | Acyl carrier protein + ATP + Octadecanoate (n-C18:0) -> AMP + Octadecanoyl-ACP (n-C18:0ACP) + Diphosphate | cytosol | 6.2.1.20 | - | -
Acyl-[acyl-carrier-protein] synthetase  (n-C12:0) | Acyl carrier protein + ATP + Dodecanoate (n-C12:0) -> AMP + Dodecanoyl-ACP (n-C12:0ACP) + Diphosphate | cytosol | 6.2.1. | - | -
Trans-2-decenoyl-ACP isomerase | Trans-Dec-2-enoyl-[acyl-carrier protein] <-> Cis-dec-3-enoyl-[acyl-carrier protein] (n-C10:1) | cytosol | - | - | -
3-oxoacyl-[acyl-carrier-protein] synthase (n-C12:1) | Cis-dec-3-enoyl-[acyl-carrier protein] (n-C10:1) + H+ + Malonyl-[acyl-carrier protein] -> 3-oxo-cis-dodec-5-enoyl-[acyl-carrier protein] + Acyl carrier protein + CO2 | cytosol | 2.3.1.41 | WP_041140242.1 | -
3-oxoacyl-[acyl-carrier-protein] reductase (n-C12:1) | 3-oxo-cis-dodec-5-enoyl-[acyl-carrier protein] + H+ + NADPH -> (R)-3-hydroxy-cis-dodec-5-enoyl-[acyl-carrier protein] + NADP+ | cytosol | 1.1.1.100 | WP_041138866.1 or WP_041139439.1 or WP_041140017.1 or WP_041140243.1 | -
3-hydroxyacyl-[acyl-carrier-protein] dehydratase (n-C12:1) | (R)-3-hydroxy-cis-dodec-5-enoyl-[acyl-carrier protein] -> H2O + Trans-3-cis-5-dodecenoyl-[acyl-carrier protein] | cytosol | 4.2.1.61 | WP_041140241.1 | -
Enoyl-[acyl-carrier-protein] reductase (NADH) (n-C12:1) | H+ + NADH + Trans-3-cis-5-dodecenoyl-[acyl-carrier protein] -> Cis-dodec-5-enoyl-[acyl-carrier protein] (n-C12:1) + NAD+ | cytosol | 1.3.1.9 | WP_041140246.1 | -
3-oxoacyl-[acyl-carrier-protein] synthase (n-C14:1) | Cis-dodec-5-enoyl-[acyl-carrier protein] (n-C12:1) + H+ + Malonyl-[acyl-carrier protein] -> 3-oxo-cis-myristol-7-eoyl-[acyl-carrier protein] + Acyl carrier protein + CO2 | cytosol | 2.3.1.41 | WP_041140242.1 | -
3-oxoacyl-[acyl-carrier-protein] reductase (n-C14:1) | 3-oxo-cis-myristol-7-eoyl-[acyl-carrier protein] + H+ + NADPH -> (R)-3-hydroxy-cis-myristol-7-eoyl-[acyl-carrier protein] + NADP+ | cytosol | 1.1.1.100 | WP_041138866.1 or WP_041139439.1 or WP_041140017.1 or WP_041140243.1 | -
3-hydroxyacyl-[acyl-carrier-protein] dehydratase (n-C14:1) | (R)-3-hydroxy-cis-myristol-7-eoyl-[acyl-carrier protein] -> H2O + Trans-3-cis-7-myristoleoyl-[acyl-carrier protein] | cytosol | 4.2.1.61 | WP_041140241.1 | -
Enoyl-[acyl-carrier-protein] reductase (NADH) (n-C14:1) | H+ + NADH + Trans-3-cis-7-myristoleoyl-[acyl-carrier protein] -> NAD+ + Cis-tetradec-7-enoyl-[acyl-carrier protein] (n-C14:1) | cytosol | 1.3.1.9 | WP_041140246.1 | -
D-alanine-D-alanine ligase (reversible) | 2 D-Alanine + ATP <-> ADP + D-Alanyl-D-alanine + H+ + Phosphate | cytosol | 6.3.2.4 | WP_041138571.1 or WP_041139480.1 or WP_041140032.1 | -
UDP-N-acetylmuramoyl-L-alanyl-D-glutamyl-meso-2,6-diaminopimeloyl-D-alanyl-D-alanine synthetase | D-Alanyl-D-alanine + ATP + UDP-N-acetylmuramoyl-L-alanyl-D-gamma-glutamyl-meso-2,6-diaminopimelate -> ADP + H+ + Phosphate + UDP-N-acetylmuramoyl-L-alanyl-D-glutamyl-meso-2,6-diaminopimeloyl-D-alanyl-D-alanine | cytosol | 6.3.2.10 | WP_041140036.1 | -
Phospho-N-acetylmuramoyl-pentapeptide-transferase (meso-2,6-diaminopimelate) | Undecaprenyl phosphate + UDP-N-acetylmuramoyl-L-alanyl-D-glutamyl-meso-2,6-diaminopimeloyl-D-alanyl-D-alanine -> Undecaprenyl-diphospho-N-acetylmuramoyl-L-alanyl-D-glutamyl-meso-2,6-diaminopimeloyl-D-alanyl-D-alanine + UMP | cytosol | 2.7.8.13 | WP_041138717.1 | -
UDP-N-acetylglucosamine-N-acetylmuramyl-(pentapeptide)pyrophosphoryl-undecaprenol N-acetylglucosamine transferase | UDP-N-acetyl-D-glucosamine + Undecaprenyl-diphospho-N-acetylmuramoyl-L-alanyl-D-glutamyl-meso-2,6-diaminopimeloyl-D-alanyl-D-alanine -> H+ + Undecaprenyl-diphospho-N-acetylmuramoyl-(N-acetylglucosamine)-L-ala-D-glu-meso-2,6-diaminopimeloyl-D-ala-D-ala + UDP | cytosol | 2.4.1.227 | WP_041138713.1 | -
Ethanolamine ammonia-lyase | Ethanolamine -> Acetaldehyde + Ammonium | cytosol | 4.3.1.7 | - | -
Fatty-acid-CoA ligase (tetradecenoate transport via vectoral Co-A coupling) | ATP [cytosol] + CoA [cytosol] + H+ [periplasm] + Tetradecenoate (n-C14:1) [periplasm] -> AMP [cytosol] + H+ [cytosol] + Diphosphate [cytosol] + Tetradecenoyl-CoA (n-C14:1CoA) [cytosol] | several | - | - | -
Fatty-acid-CoA thioesterase (tetradecenoate) | H2O + Tetradecenoyl-CoA (n-C14:1CoA) -> CoA + H+ + Tetradecenoate (n-C14:1) | cytosol | - | - | -
Fatty-acid-CoA ligase (hexadecenoate transport via vectoral Co-A coupling) | ATP [cytosol] + CoA [cytosol] + H+ [periplasm] + Hexadecenoate (n-C16:1) [periplasm] -> AMP [cytosol] + H+ [cytosol] + Hexadecenoyl-CoA (n-C16:1CoA) [cytosol] + Diphosphate [cytosol] | several | - | - | -
Fatty-acid-CoA thioesterase (hexadecenoate) | H2O + Hexadecenoyl-CoA (n-C16:1CoA) -> CoA + H+ + Hexadecenoate (n-C16:1) | cytosol | - | - | -
Glucosamine-1-phosphate N-acetyltransferase | Acetyl-CoA + D-Glucosamine 1-phosphate -> N-Acetyl-D-glucosamine 1-phosphate + CoA + H+ | cytosol | 2.3.1.157 | WP_041138956.1 or WP_041140363.1 | -
UDP-N-acetylglucosamine diphosphorylase | N-Acetyl-D-glucosamine 1-phosphate + H+ + UTP -> Diphosphate + UDP-N-acetyl-D-glucosamine | cytosol | 2.7.7.23 | WP_041138956.1 or WP_041140363.1 | -
UDP-N-acetylglucosamine 1-carboxyvinyltransferase | Phosphoenolpyruvate + UDP-N-acetyl-D-glucosamine -> Phosphate + UDP-N-acetyl-3-O-(1-carboxyvinyl)-D-glucosamine | cytosol | 2.5.1.7 | WP_041138093.1 | -
UDP-N-acetylenolpyruvoylglucosamine reductase | H+ + NADPH + UDP-N-acetyl-3-O-(1-carboxyvinyl)-D-glucosamine -> NADP+ + UDP-N-acetylmuramate | cytosol | 1.3.1.98 | WP_041138712.1 | -
UDP-N-acetylmuramoyl-L-alanine synthetase | L-Alanine + ATP + UDP-N-acetylmuramate -> ADP + H+ + Phosphate + UDP-N-acetylmuramoyl-L-alanine | cytosol | 6.3.2.8 | WP_041138171.1 | -
UDP-N-acetylmuramoyl-L-alanyl-D-glutamate synthetase | ATP + D-Glutamate + UDP-N-acetylmuramoyl-L-alanine -> ADP + H+ + Phosphate + UDP-N-acetylmuramoyl-L-alanyl-D-glutamate | cytosol | 6.3.2.9 | WP_041138716.1 | -
UDP-N-acetylmuramoyl-L-alanyl-D-glutamyl-meso-2,6-diaminopimelate synthetase | Meso-2,6-Diaminoheptanedioate + ATP + UDP-N-acetylmuramoyl-L-alanyl-D-glutamate -> ADP + H+ + Phosphate + UDP-N-acetylmuramoyl-L-alanyl-D-gamma-glutamyl-meso-2,6-diaminopimelate | cytosol | 6.3.2.13 | WP_041138734.1 or WP_041139154.1 or WP_041139906.1 | -
Alpha-D-glucose cytidylyltransferase | CTP + D-Glucose 1-phosphate + H+ <-> Diphosphate + CDP-glucose | cytosol | 2.7.7.33 | - | -
CDP glucose 4 6 dehydratase | CDP-glucose -> H2O + CDP-4-dehydro-6-deoxy-D-glucose | cytosol | 4.2.1.45 | - | -
CDP 4 dehydro 6 deoxyglucose reductase | H+ + NADH + CDP-4-dehydro-6-deoxy-D-glucose -> H2O + NAD+ + CDP-4-dehydro-3-6-dideoxy-D-glucose | cytosol | - | - | -
CDP abequose synthase | H+ + NADH + CDP-4-dehydro-3-6-dideoxy-D-glucose -> NAD+ + CDP-abequose | cytosol | - | - | -
Abequosyl transferase | CDP-abequose + Undecaprenyl diphosphate galactose-rhamnose-mannose -> CDP + H+ + Undecaprenyl diphosphate galactose-rhamnose-mannose-abequose | cytosol | - | - | -
O-antigen Acetyl-Transferase | Acetyl-CoA + Undecaprenyl diphosphate galactose-rhamnose-mannose-abequose -> CoA + Undecaprenyl diphosphate galactose-rhamnose-mannose-abequose-acetyl | cytosol | - | - | -
Glucose-1-phosphate thymidylyltransferase | DTTP + D-Glucose 1-phosphate + H+ -> DTDPglucose + Diphosphate | cytosol | 2.7.7.24 | WP_041138605.1 or WP_041139025.1 | -
DTDPglucose 4,6-dehydratase | DTDPglucose -> DTDP-4-dehydro-6-deoxy-D-glucose + H2O | cytosol | 4.2.1.46 | WP_041138603.1 or WP_082029276.1 | -
DTDP-4-dehydrorhamnose 3,5-epimerase | DTDP-4-dehydro-6-deoxy-D-glucose -> DTDP-4-dehydro-6-deoxy-L-mannose | cytosol | 5.1.3.13 | WP_041138604.1 | -
DTDP-4-dehydrorhamnose reductase | DTDP-4-dehydro-6-deoxy-L-mannose + H+ + NADPH -> DTDP-L-rhamnose + NADP+ | cytosol | 1.1.1.133 | WP_041138602.1 | -
Rhamnosyl transferase | DTDP-L-rhamnose + Undecaprenyl diphosphate galactose -> DTDP + H+ + Undecaprenyl diphosphate galactose-rhamnose | cytosol | - | - | -
Mannosyl transferase | GDP-D-mannose + Undecaprenyl diphosphate galactose-rhamnose -> GDP + H+ + Undecaprenyl diphosphate galactose-rhamnose-mannose | cytosol | - | - | -
UTP-glucose-1-phosphate uridylyltransferase (irreversible) | D-Glucose 1-phosphate + H+ + UTP -> Diphosphate + UDPglucose | cytosol | 2.7.7.9 | WP_041138599.1 or WP_041138956.1 | -
Glutamine-fructose-6-phosphate transaminase | D-Fructose 6-phosphate + L-Glutamine -> D-Glucosamine 6-phosphate + L-Glutamate | cytosol | 2.6.1.16 | WP_041139722.1 | -
Phosphoglucosamine mutase | D-Glucosamine 1-phosphate <-> D-Glucosamine 6-phosphate | cytosol | 5.4.2.10 | WP_041139723.1 | -
Glutamate racemase | D-Glutamate <-> L-Glutamate | cytosol | 5.1.1.3 | WP_041138691.1 | -
Murein D,D-carboxypeptidase (murein5p3p) (periplasm) | H2O + Two linked disacharide pentapeptide and tripeptide murein units (uncrosslinked, middle of chain) -> D-Alanine + Two linked disacharide tetrapeptide and tripeptide murein units (uncrosslinked, middle of chain) | extracellular space | 3.4.16.4 | WP_041138425.1 or WP_052466665.1 | -
Murein polymerizing transglycosylase | 2 Undecaprenyl-diphospho-N-acetylmuramoyl-(N-acetylglucosamine)-L-ala-D-glu-meso-2,6-diaminopimeloyl-D-ala-D-ala -> 2 H+ + Two linked disacharide pentapeptide murein units (uncrosslinked, middle of chain) + 2 Undecaprenyl diphosphate | extracellular space | - | WP_052466319.1 | -
Murein crosslinking transpeptidase 1A:(A2pm->D-ala) (periplasm) | Two linked disacharide pentapeptide murein units (uncrosslinked, middle of chain) -> D-Alanine + Two disacharide linked murein units, pentapeptide crosslinked tetrapeptide (A2pm->D-ala) (middle of chain) | extracellular space | - | WP_052466319.1 | -
Murein D,D-carboxypeptidase (murein5px4p) (periplasm) | H2O + Two disacharide linked murein units, pentapeptide crosslinked tetrapeptide (A2pm->D-ala) (middle of chain) -> D-Alanine + Two disacharide linked murein units, tetrapeptide corsslinked tetrapeptide (A2pm->D-ala) (middle of chain) | extracellular space | 3.4.16.4 | WP_041138425.1 or WP_052466665.1 | -
Murein crosslinking transpeptidase 1B:(A2pm->A2pm) (periplasm) | Two linked disacharide pentapeptide murein units (uncrosslinked, middle of chain) -> D-Alanyl-D-alanine + Two disacharide linked murein units, pentapeptide corsslinked tripeptide (A2pm->A2pm) (middle of chain) | extracellular space | - | WP_052466319.1 | -
Murein D,D-carboxypeptidase (murein5p5p) (periplasm) | H2O + Two linked disacharide pentapeptide murein units (uncrosslinked, middle of chain) -> D-Alanine + Two linked disacharide pentapeptide and tetrapeptide murein units (uncrosslinked, middle of chain) | extracellular space | 3.4.16.4 | WP_041138425.1 or WP_052466665.1 | -
Murein D,D-carboxypeptidase (murein5p4p) (periplasm) | H2O + Two linked disacharide pentapeptide and tetrapeptide murein units (uncrosslinked, middle of chain) -> D-Alanine + Two linked disacharide tetrapeptide murein units (uncrosslinked, middle of chain) | extracellular space | 3.4.16.4 | WP_041138425.1 or WP_052466665.1 | -
Murein polymerizing transglycosylase 2 (three linked units) | Two linked disacharide pentapeptide murein units (uncrosslinked, middle of chain) + Undecaprenyl-diphospho-N-acetylmuramoyl-(N-acetylglucosamine)-L-ala-D-glu-meso-2,6-diaminopimeloyl-D-ala-D-ala -> H+ + Three linked disacharide pentapeptide murein units (uncrosslinked, middle of chain) + Undecaprenyl diphosphate | extracellular space | - | WP_052466319.1 | -
Murein crosslinking transpeptidase 1A:(A2pm->D-ala) (periplasm) | Three linked disacharide pentapeptide murein units (uncrosslinked, middle of chain) -> 2 D-Alanine + Three disacharide linked murein units (pentapeptide crosslinked tetrapeptide (A2pm->D-ala) tetrapeptide corsslinked tetrapeptide (A2pm->D-ala)) (middle of chain) | extracellular space | - | WP_052466319.1 | -
Murein D,D-carboxypeptidase (murein5px4px4p) (periplasm) | H2O + Three disacharide linked murein units (pentapeptide crosslinked tetrapeptide (A2pm->D-ala) tetrapeptide corsslinked tetrapeptide (A2pm->D-ala)) (middle of chain) -> D-Alanine + Three disacharide linked murein units (tetrapeptide crosslinked tetrapeptide (A2pm->D-ala) & tetrapeptide corsslinked tetrapeptide (A2pm->D-ala)) (middle of chain) | extracellular space | 3.4.16.4 | WP_041138425.1 or WP_052466665.1 | -
Undecaprenyl-diphosphatase (periplasm) | H2O + Undecaprenyl diphosphate -> H+ + Phosphate + Undecaprenyl phosphate | extracellular space | - | WP_041138269.1 | -
Undecaprenyl phosphate transport (external to cytoplasm) | Undecaprenyl phosphate [extracellular space] -> Undecaprenyl phosphate [cytosol] | several | - | - | -
Undecaprenol-phosphate galactosephosphotransferase | 2 H+ + Undecaprenyl phosphate + UDPgalactose -> UMP + Undecaprenyl diphosphate galactose | cytosol | - | - | -
Undecaprenyl-diphosphatase | H2O + Undecaprenyl diphosphate -> H+ + Phosphate + Undecaprenyl phosphate | cytosol | - | WP_041138269.1 or WP_041138904.1 | -

Subsystem: Cell Envelope Biosynthesis